Pathway: Phenylalanine, tyrosine and tryptophan biosynthesis - Yersinia pestis D106004
KEGG pathway ypd00400
Organism: Yersinia pestis D106004 (Prokaryotes > Bacteria > Enterobacteria > Yersinia)
Derived from the reference map by orthology, which does not show that the pathway is active here.
Class: Metabolism > Amino acid metabolism

[Shikimate pathway, phosphoenolpyruvate + erythrose-4P => chorismate (module M00022, complete in this genome)]
(1) Phosphoenolpyruvate + D-Erythrose 4-phosphate => 2-Dehydro-3-deoxy-D-arabino-heptonate 7-phosphate. Phosphoenolpyruvate + D-Erythrose 4-phosphate + H2O <=> 2-Dehydro-3-deoxy-D-arabino-heptonate 7-phosphate + Orthophosphate (R01826, EC 2.5.1.54). Catalysed by 3-deoxy-7-phosphoheptulonate synthase: aroF (YPD4_2877), YPD4_0983, aroH (YPD4_1441).
(2) 2-Dehydro-3-deoxy-D-arabino-heptonate 7-phosphate => 3-Dehydroquinate. 2-Dehydro-3-deoxy-D-arabino-heptonate 7-phosphate <=> 3-Dehydroquinate + Orthophosphate (R03083, EC 4.2.3.4). Catalysed by 3-dehydroquinate synthase: aroB (YPD4_0133).
(3) 3-Dehydroquinate <=> 3-Dehydroshikimate. 3-Dehydroquinate <=> 3-Dehydroshikimate + H2O (R03084, EC 4.2.1.10). Catalysed by 3-dehydroquinate dehydratase II: aroQ (YPD4_3133).
(4) 3-Dehydroshikimate <=> Shikimate. Shikimate + NADP+ <=> 3-Dehydroshikimate + NADPH + H+ (R02413, EC 1.1.1.25). Catalysed by shikimate dehydrogenase: aroE (YPD4_0213).
(5) Shikimate => Shikimate 3-phosphate. ATP + Shikimate <=> ADP + Shikimate 3-phosphate (R02412, EC 2.7.1.71). Catalysed by shikimate kinase: aroL (YPD4_2814), aroK (YPD4_0132).
(6) Shikimate 3-phosphate <=> 5-O-(1-Carboxyvinyl)-3-phosphoshikimate. Phosphoenolpyruvate + Shikimate 3-phosphate <=> Orthophosphate + 5-O-(1-Carboxyvinyl)-3-phosphoshikimate (R03460, EC 2.5.1.19). Catalysed by 3-phosphoshikimate 1-carboxyvinyltransferase: aroA (YPD4_1234).
(7) 5-O-(1-Carboxyvinyl)-3-phosphoshikimate => Chorismate. 5-O-(1-Carboxyvinyl)-3-phosphoshikimate <=> Chorismate + Orthophosphate (R01714, EC 4.2.3.5). Catalysed by chorismate synthase: aroC (YPD4_2538).

[Tryptophan biosynthesis, chorismate => tryptophan (module M00023, complete in this genome)]
(1) Chorismate => Anthranilate. Chorismate + Ammonia <=> Anthranilate + Pyruvate + H2O (R00985, EC 4.1.3.27). Catalysed by anthranilate synthase component I: trpE (YPD4_1942); anthranilate synthase component II: trpG (YPD4_1941). Alternatively: Chorismate + L-Glutamine <=> Anthranilate + Pyruvate + L-Glutamate (R00986, EC 4.1.3.27). Catalysed by anthranilate synthase component I: trpE; anthranilate synthase component II: trpG.
(2) Anthranilate <=> N-(5-Phospho-D-ribosyl)anthranilate. N-(5-Phospho-D-ribosyl)anthranilate + Diphosphate <=> Anthranilate + 5-Phospho-alpha-D-ribose 1-diphosphate (R01073, EC 2.4.2.18). Catalysed by anthranilate phosphoribosyltransferase: YPD4_1940.
(3) N-(5-Phospho-D-ribosyl)anthranilate <=> 1-(2-Carboxyphenylamino)-1-deoxy-D-ribulose 5-phosphate (R03509, EC 5.3.1.24). Catalysed by indole-3-glycerol phosphate synthase / phosphoribosylanthranilate isomerase: trpC (YPD4_1939).
(4) 1-(2-Carboxyphenylamino)-1-deoxy-D-ribulose 5-phosphate <=> Indoleglycerol phosphate. 1-(2-Carboxyphenylamino)-1-deoxy-D-ribulose 5-phosphate <=> Indoleglycerol phosphate + CO2 + H2O (R03508, EC 4.1.1.48). Catalysed by indole-3-glycerol phosphate synthase / phosphoribosylanthranilate isomerase: trpC.
(5) Indoleglycerol phosphate <=> L-Tryptophan. L-Serine + Indoleglycerol phosphate <=> L-Tryptophan + D-Glyceraldehyde 3-phosphate + H2O (R02722, EC 4.2.1.20). Catalysed by tryptophan synthase alpha chain: trpA (YPD4_1937); tryptophan synthase beta chain: trpB (YPD4_1938).

[Phenylalanine biosynthesis, chorismate => phenylpyruvate => phenylalanine (module M00024, complete in this genome)]
(1) Chorismate <=> Prephenate (R01715, EC 5.4.99.5). Catalysed by chorismate mutase: YPD4_1198; chorismate mutase / prephenate dehydratase: pheA1 (YPD4_2875); chorismate mutase / prephenate dehydrogenase: tyrA (YPD4_2876).
(2) Prephenate => Phenylpyruvate. Prephenate <=> Phenylpyruvate + H2O + CO2 (R01373, EC 4.2.1.51, 4.2.1.91). Catalysed by cyclohexadienyl dehydratase: YPD4_2930; chorismate mutase / prephenate dehydratase: pheA1.
(3) Phenylpyruvate <=> L-Phenylalanine. L-Phenylalanine + 2-Oxoglutarate <=> Phenylpyruvate + L-Glutamate (R00694, EC 2.6.1.1, 2.6.1.57, 2.6.1.9). Catalysed by aspartate aminotransferase: aspC (YPD4_1252); histidinol-phosphate aminotransferase: hisC (YPD4_1378); aromatic-amino-acid transaminase: tyrB (YPD4_0282).

[Tyrosine biosynthesis, chorismate => HPP => tyrosine (module M00025, complete in this genome)]
(1) Chorismate <=> Prephenate. Reaction R01715 (YPD4_1198, pheA1, tyrA), as in step 1 of module M00024.
(2) Prephenate <=> 3-(4-Hydroxyphenyl)pyruvate. Prephenate + NAD+ <=> 3-(4-Hydroxyphenyl)pyruvate + CO2 + NADH + H+ (R01728, EC 1.3.1.12). Catalysed by chorismate mutase / prephenate dehydrogenase: tyrA.
(3) 3-(4-Hydroxyphenyl)pyruvate <=> L-Tyrosine. L-Tyrosine + 2-Oxoglutarate <=> 3-(4-Hydroxyphenyl)pyruvate + L-Glutamate (R00734, EC 2.6.1.1, 2.6.1.57, 2.6.1.9). Catalysed by aspartate aminotransferase: aspC; histidinol-phosphate aminotransferase: hisC; aromatic-amino-acid transaminase: tyrB.

[Further reactions]
  Prephenate => L-Arogenate. Oxaloacetate + L-Arogenate <=> L-Aspartate + Prephenate (R01731, EC 2.6.1.57). Catalysed by aromatic-amino-acid transaminase: tyrB.
  L-Arogenate => L-Phenylalanine. L-Arogenate <=> L-Phenylalanine + H2O + CO2 (R00691, EC 4.2.1.51, 4.2.1.91). Catalysed by cyclohexadienyl dehydratase: YPD4_2930; chorismate mutase / prephenate dehydratase: pheA1.
  Indoleglycerol phosphate <=> Indole. Indoleglycerol phosphate <=> Indole + D-Glyceraldehyde 3-phosphate (R02340, EC 4.2.1.20). Catalysed by tryptophan synthase alpha chain: trpA; tryptophan synthase beta chain: trpB.
  Indole => L-Tryptophan. L-Serine + Indole <=> L-Tryptophan + H2O (R00674, EC 4.2.1.20). Catalysed by tryptophan synthase alpha chain: trpA; tryptophan synthase beta chain: trpB.

[Modules complete in this genome]
  Shikimate pathway, phosphoenolpyruvate + erythrose-4P => chorismate (M00022)
  Tryptophan biosynthesis, chorismate => tryptophan (M00023)
  Phenylalanine biosynthesis, chorismate => phenylpyruvate => phenylalanine (M00024)
  Tyrosine biosynthesis, chorismate => HPP => tyrosine (M00025)
